Cardiolipin Biosynthesis CL(18:2(9Z,12Z)/22:5(4Z,7Z,10Z,13Z,16Z)/22:5(7Z,10Z,13Z,16Z,19Z)/22:5(4Z,7Z,10Z,13Z,16Z)) (SMP0071915, PW072931)

Organism: Mus musculus
Category: Metabolite Pathway / Metabolic
Propagated by homology from SMP0029502

Steps:
1. NADH + Dihydroxyacetone phosphate + Hydrogen Ion => NAD + Glycerol 3-phosphate; catalyst: Glycerol-3-phosphate dehydrogenase [NAD(+)], cytoplasmic (Gpd1)
2. Linoleoyl-CoA + Glycerol 3-phosphate => Coenzyme A + LPA(18:2(9Z,12Z)/0:0); catalyst: Glycerol-3-phosphate acyltransferase 1, mitochondrial (Gpam)
3. Osbondoyl-CoA + LPA(18:2(9Z,12Z)/0:0) => Coenzyme A + PA(18:2(9Z,12Z)/22:5(4Z,7Z,10Z,13Z,16Z)); catalyst: 1-acyl-sn-glycerol-3-phosphate acyltransferase epsilon (Agpat5)
4. Transport: PA(18:2(9Z,12Z)/22:5(4Z,7Z,10Z,13Z,16Z)) [Mitochondrial Outer Membrane] => PA(18:2(9Z,12Z)/22:5(4Z,7Z,10Z,13Z,16Z)) [Mitochondrial Inner Membrane]
5. PA(18:2(9Z,12Z)/22:5(4Z,7Z,10Z,13Z,16Z)) + Cytidine triphosphate => CDP-DG(18:2(9Z,12Z)/22:5(4Z,7Z,10Z,13Z,16Z)) + Pyrophosphate; catalyst: Phosphatidate cytidylyltransferase 2 (Cds2); EC 2.7.7.41
6. CDP-DG(18:2(9Z,12Z)/22:5(4Z,7Z,10Z,13Z,16Z)) + Glycerol 3-phosphate => Cytidine monophosphate + PGP(18:2(9Z,12Z)/22:5(4Z,7Z,10Z,13Z,16Z)); catalyst: CDP-diacylglycerol--glycerol-3-phosphate 3-phosphatidyltransferase, mitochondrial (Pgs1); EC 2.7.8.5
7. Water + PGP(18:2(9Z,12Z)/22:5(4Z,7Z,10Z,13Z,16Z)) => PG(18:2(9Z,12Z)/22:5(4Z,7Z,10Z,13Z,16Z)) + Phosphate; catalyst: Phosphatidylglycerophosphatase and protein-tyrosine phosphatase 1 (Ptpmt1)
8. PG(18:2(9Z,12Z)/22:5(4Z,7Z,10Z,13Z,16Z)) + CDP-DG(22:5(7Z,10Z,13Z,16Z,19Z)/22:5(4Z,7Z,10Z,13Z,16Z)) => Cytidine monophosphate + CL(18:2(9Z,12Z)/22:5(4Z,7Z,10Z,13Z,16Z)/22:5(7Z,10Z,13Z,16Z,19Z)/22:5(4Z,7Z,10Z,13Z,16Z)); catalyst: Cardiolipin synthase (CMP-forming) (Crls1)

Linked pathways:
Glycolysis via Dihydroxyacetone phosphate

Proteins:
Glycerol-3-phosphate acyltransferase 1, mitochondrial (Gpam, Q61586); Phosphatidylglycerophosphatase and protein-tyrosine phosphatase 1 (Ptpmt1, Q66GT5); CDP-diacylglycerol--glycerol-3-phosphate 3-phosphatidyltransferase, mitochondrial (Pgs1, Q8BHF7); Phosphatidate cytidylyltransferase 2 (Cds2, Q99L43); 1-acyl-sn-glycerol-3-phosphate acyltransferase epsilon (Agpat5, Q9D1E8); Cardiolipin synthase (CMP-forming) (Crls1, Q80ZM8); Glycerol-3-phosphate dehydrogenase [NAD(+)], cytoplasmic (Gpd1, P13707)

Metabolites:
CDP-DG(18:2(9Z,12Z)/22:5(4Z,7Z,10Z,13Z,16Z)); CDP-DG(22:5(7Z,10Z,13Z,16Z,19Z)/22:5(4Z,7Z,10Z,13Z,16Z)); CL(18:2(9Z,12Z)/22:5(4Z,7Z,10Z,13Z,16Z)/22:5(7Z,10Z,13Z,16Z,19Z)/22:5(4Z,7Z,10Z,13Z,16Z)); Coenzyme A; Cytidine monophosphate; Cytidine triphosphate; Dihydroxyacetone phosphate; Glycerol 3-phosphate; Hydrogen Ion; LPA(18:2(9Z,12Z)/0:0); Linoleoyl-CoA; NAD; NADH; Osbondoyl-CoA; PA(18:2(9Z,12Z)/22:5(4Z,7Z,10Z,13Z,16Z)); PG(18:2(9Z,12Z)/22:5(4Z,7Z,10Z,13Z,16Z)); PGP(18:2(9Z,12Z)/22:5(4Z,7Z,10Z,13Z,16Z)); Phosphate; Pyrophosphate; Water

Summary:
Cardiolipin (CL) is an important component of the inner mitochondrial membrane where it constitutes about 20% of the total lipid composition. It is essential for the optimal function of numerous enzymes that are involved in mitochondrial energy metabolism (Wikipedia). Cardiolipin biosynthesis occurs mainly in the mitochondria, but there also exists an alternative synthesis route for CDP-diacylglycerol that takes place in the endoplasmic reticulum. This second route may supplement this pathway. All membrane-localized enzymes are coloured dark green in the image. First, dihydroxyacetone phosphate (or glycerone phosphate) from glycolysis is used by the cytosolic enzyme glycerol-3-phosphate dehydrogenase [NAD(+)] to synthesize sn-glycerol 3-phosphate. Second, the mitochondrial outer membrane enzyme glycerol-3-phosphate acyltransferase esterifies an acyl-group to the sn-1 position of sn-glycerol 3-phosphate to form 1-acyl-sn-glycerol 3-phosphate (lysophosphatidic acid or LPA). Third, the enzyme 1-acyl-sn-glycerol-3-phosphate acyltransferase converts LPA into phosphatidic acid (PA or 1,2-diacyl-sn-glycerol 3-phosphate) by esterifying an acyl-group to the sn-2 position of the glycerol backbone. PA is then transferred to the inner mitochondrial membrane to continue cardiolipin synthesis. Fourth, magnesium-dependent phosphatidate cytidylyltransferase catalyzes the conversion of PA into CDP-diacylglycerol. Fifth, CDP-diacylglycerol--glycerol-3-phosphate 3-phosphatidyltransferase synthesizes phosphatidylglycerophosphate (PGP). Sixth, phosphatidylglycerophosphatase and protein-tyrosine phosphatase dephosphorylates PGP to form phosphatidylglycerol (PG). Last, cardiolipin synthase catalyzes the synthesis of cardiolipin by transferring a phosphatidyl group from a second CDP-diacylglycerol to PG. It requires a divalent metal cation cofactor.

References:
PMID 22409430